Cholesterol biosynthesis 1 (Bloch pathway) in Homo sapiens
Subsystem of blankName (QuantitativeBiology/ai-hackathon-humangem), a genome-scale metabolic model of Homo sapiens. It holds 27 reactions and 19 genes.

reaction | equation | compartment | EC | gene rule | PMID
(R)-Mevalonate:NADP+ oxidoreductase (CoA acylating) | 2 H+ + HMG-CoA + 2 NADPH → (R)-mevalonate + CoA + 2 NADP+ | cytosol | 1.1.1.34 | HMGCR | 10698924, 11108725, 12454262, 3745272, 3883347
ATP:(R)-mevalonate 5-phosphotransferase | (R)-mevalonate + ATP → (R)-5-phosphomevalonate + ADP + H+ | cytosol | 2.7.1.36 | MVK | 1377680, 14730012, 11108725, 11111075, 12121718, 14730012, 17180682, 7904598
ATP:(R)-5-phosphomevalonate phosphotransferase | (R)-5-diphosphomevalonate + ADP ⇌ (R)-5-phosphomevalonate + ATP | cytosol | 2.7.4.2 | PMVK | 16519518, 14729858, 10191291, 11108725, 12121718, 14729858, 17180682, 8663599
isopentenyl-diphosphate Delta3-Delta2-isomerase | isopentenyl-pPP → dimethylallyl-PP | cytosol | 5.3.3.2 | IDI1 or IDI2 | 8806705, 11108725, 12121718, 17180682, 8806705
farnesyl-diphosphate:farnesyl-diphosphate farnesyltransferase | 2 farnesyl-PP → PPi + presqualene-PP | cytosol | 2.5.1.21 | FDFT1 | 10896663, 11108725, 1527001, 17180682, 7864626, 8509416
presqualene-diphosphate diphosphate-lyase (reducing, squalene-forming) | H+ + NADPH + presqualene-PP → NADP+ + PPi + squalene | cytosol | 2.5.1.21 | FDFT1 | 10896663, 10449533, 1527001, 7864626, 8509416
squalene,NADPH-hemoprotein:oxygen oxidoreductase (2,3-epoxidizing) | H+ + NADPH + O2 + squalene → H2O + NADP+ + squalene 2,3-oxide | cytosol | 1.14.13.132 | SQLE | 10666321, 10484604, 10666321, 11108725, 7946524, 8993542
(S)-2,3-Epoxysqualene mutase (cyclizing, lanosterol-forming) | squalene 2,3-oxide → lanosterol | cytosol | 5.4.99.7 | LSS | 8593458, 5918048, 10484604, 11108725, 7639730, 7946524, 8993542
MAR01477 | H+ + lanosterol + NADPH + O2 → 4,4-dimethyl-14alpha-hydroxymethyl-5alpha-cholesta-8,24-dien-3beta-ol + H2O + NADP+ | cytosol | 1.14.13.70 | CYP51A1 | -
MAR01478 | 4,4-dimethyl-14alpha-hydroxymethyl-5alpha-cholesta-8,24-dien-3beta-ol + H+ + NADPH + O2 → 4,4-dimethyl-14alpha-formyl-5alpha-cholesta-8,24-dien-3beta-ol + 2 H2O + NADP+ | cytosol | 1.14.13.70 | CYP51A1 | -
lanosterol,[reduced NADPH---hemoprotein reductase]:oxygen oxidoreductase (14-methyl cleaving) | 4,4-dimethyl-14alpha-formyl-5alpha-cholesta-8,24-dien-3beta-ol + NADPH + O2 → 4,4-dimethyl-5alpha-cholesta-8,14,24-trien-3beta-ol + formate + H2O + NADP+ | cytosol | 1.14.13.70 | CYP51A1 | 11111101
4,4-dimethyl-5a-cholesta-8,24-dien-3b-ol:NADP+ D14-oxidoreductase | 4,4-dimethyl-5alpha-cholesta-8,14,24-trien-3beta-ol + H+ + NADPH → 14-demethyllanosterol + NADP+ | cytosol | 1.3.1.70 | LBR or TM7SF2 | 16784888, 11969204, 7946524
14-demethyllanosterol,ferrocytochrome-b5:oxygen oxidoreductase (hydroxylating) | 14-demethyllanosterol + H+ + NADPH + O2 → 4alpha-hydroxymethyl-4beta-methyl-5alpha-cholesta-8,24-dien-3beta-ol + H2O + NADP+ | cytosol | 1.14.13.72 | MSMO1 or FAXDC2 | -
MAR01493 | 4alpha-hydroxymethyl-4beta-methyl-5alpha-cholesta-8,24-dien-3beta-ol + H+ + NADPH + O2 → 4alpha-formyl-4beta-methyl-5alpha-cholesta-8,24-dien-3beta-ol + 2 H2O + NADP+ | cytosol | 1.14.13.72 | MSMO1 or FAXDC2 | -
MAR01494 | 4alpha-formyl-4beta-methyl-5alpha-cholesta-8,24-dien-3beta-ol + H+ + NADPH + O2 → 4alpha-carboxy-4beta-methyl-5alpha-cholesta-8,24-dien-3beta-ol + H2O + NADP+ | cytosol | 1.14.13.72 | MSMO1 or FAXDC2 | -
MAR01495 | 4alpha-carboxy-4beta-methyl-5alpha-cholesta-8,24-dien-3beta-ol + NADP+ → 3-keto-4-methylzymosterol + CO2 + H+ + NADPH | cytosol | 1.1.1.170 | NSDHL | 10369263, 11969204, 12837764, 14506130, 7946524
4alpha-methylzymosterol:NADP+ 3-oxidoreductase | 3-keto-4-methylzymosterol + 3 H+ + NADP+ ⇌ 4alpha-methylzymosterol + NADPH | cytosol | 1.1.1.270 | HSD17B7 | 11969204, 10544267, 12732193, 12829805
MAR01502 | 4alpha-methylzymosterol + H+ + NADPH + O2 → 4alpha-hydroxymethyl-5alpha-cholesta-8,24-dien-3beta-ol + H2O + NADP+ | cytosol | 1.14.13.72 | MSMO1 or FAXDC2 | -
MAR01503 | 4alpha-hydroxymethyl-5alpha-cholesta-8,24-dien-3beta-ol + H+ + NADPH + O2 → 4alpha-formyl-5alpha-cholesta-8,24-dien-3beta-ol + 2 H2O + NADP+ | cytosol | 1.14.13.72 | MSMO1 or FAXDC2 | -
MAR01504 | 4alpha-formyl-5alpha-cholesta-8,24-dien-3beta-ol + H+ + NADPH + O2 → 4alpha-carboxy-5alpha-cholesta-8,24-dien-3beta-ol + H2O + NADP+ | cytosol | 1.14.13.72 | MSMO1 or FAXDC2 | -
MAR01505 | 4alpha-carboxy-5alpha-cholesta-8,24-dien-3beta-ol + NADP+ → 5alpha-cholesta-8,24-dien-3-one + CO2 + H+ + NADPH | cytosol | 1.1.1.170 | NSDHL | 14506130
MAR01509 | 5alpha-cholesta-8,24-dien-3-one + H+ + NADPH → NADP+ + zymosterol | cytosol | 1.1.1.270 | HSD17B7 | 11969204
delta8,24-Cholestadien-3beta-ol delta7-delta8-isomerase | zymosterol → 5alpha-cholesta-7,24-dien-3beta-ol | cytosol | 5.3.3.5 | EBP | 10391218, 10391219, 12133002, 2422166, 7946524
MAR01516 | 5alpha-cholesta-7,24-dien-3beta-ol + H+ + NADPH + O2 → 7-dehydrodesmosterol + 2 H2O + NADP+ | cytosol | 1.14.21.6 | SC5D | 12189593, 12812989, 11969204
MAR01519 | 7-dehydrodesmosterol + H+ + NADPH → desmosterol + NADP+ | cytosol | 1.3.1.21 | DHCR7 | 9465114, 15670717, 9465114, 11111101
cholesterol:NADP+ Delta24-oxidoreductase | desmosterol + H+ + NADPH → cholesterol + NADP+ | cytosol | 1.3.1.72 | DHCR24 | 11519011, 15670717, 7946524, 9465114
MAR01496 | 4alpha-carboxy-4beta-methyl-5alpha-cholesta-8,24-dien-3beta-ol + NAD+ → 3-keto-4-methylzymosterol + CO2 + H+ + NADH | cytosol | 1.1.1.170 | NSDHL | 14506130, 10369263, 11969204, 12837764, 14506130, 7946524